Pathway: Metabolic pathways - Cuniculiplasma divulgatum (part 1 of 4)
KEGG pathway cdiv01100
Organism: Cuniculiplasma divulgatum (Prokaryotes > Archaea > Thermoplasmatota > Cuniculiplasma)
Projected from a reference pathway through KEGG orthologs, so not all of it need apply to this organism.
Class: Pathway map

[De novo purine biosynthesis, PRPP + glutamine => IMP (module M00048, complete in this genome)]
1) 5-Phospho-alpha-D-ribose 1-diphosphate + L-Glutamine <=> 5-Phosphoribosylamine. 5-Phosphoribosylamine + Diphosphate + L-Glutamate <=> L-Glutamine + 5-Phospho-alpha-D-ribose 1-diphosphate + H2O (R01072, EC 2.4.2.14). Catalysed by amidophosphoribosyltransferase: CPM_1540.
2) 5-Phosphoribosylamine <=> 5'-Phosphoribosylglycinamide. ATP + 5-Phosphoribosylamine + Glycine <=> ADP + Orthophosphate + 5'-Phosphoribosylglycinamide (R04144, EC 6.3.4.13). Catalysed by phosphoribosylamine---glycine ligase: CPM_0826.
3) 5'-Phosphoribosylglycinamide <=> 5'-Phosphoribosyl-N-formylglycinamide. 10-Formyltetrahydrofolate + 5'-Phosphoribosylglycinamide <=> Tetrahydrofolate + 5'-Phosphoribosyl-N-formylglycinamide (R04325, EC 2.1.2.2). Catalysed by phosphoribosylglycinamide formyltransferase 1: CPM_1738.
4) 5'-Phosphoribosyl-N-formylglycinamide <=> 2-(Formamido)-N1-(5'-phosphoribosyl)acetamidine. ATP + 5'-Phosphoribosyl-N-formylglycinamide + L-Glutamine + H2O <=> ADP + Orthophosphate + 2-(Formamido)-N1-(5'-phosphoribosyl)acetamidine + L-Glutamate (R04463, EC 6.3.5.3). Catalysed by phosphoribosylformylglycinamidine synthase subunit PurS: CPM_1184; phosphoribosylformylglycinamidine synthase subunit PurQ / glutaminase: CPM_1380; phosphoribosylformylglycinamidine synthase subunit PurL: CPM_1183.
5) 2-(Formamido)-N1-(5'-phosphoribosyl)acetamidine <=> Aminoimidazole ribotide. ATP + 2-(Formamido)-N1-(5'-phosphoribosyl)acetamidine <=> ADP + Orthophosphate + Aminoimidazole ribotide (R04208, EC 6.3.3.1). Catalysed by phosphoribosylformylglycinamidine cyclo-ligase: CPM_0274.
6) Aminoimidazole ribotide <=> 5-Carboxyamino-1-(5-phospho-D-ribosyl)imidazole. ATP + Aminoimidazole ribotide + HCO3- <=> ADP + Orthophosphate + 5-Carboxyamino-1-(5-phospho-D-ribosyl)imidazole (R07404, EC 6.3.4.18). Catalysed by 5-(carboxyamino)imidazole ribonucleotide synthase: CPM_0470.
7) 5-Carboxyamino-1-(5-phospho-D-ribosyl)imidazole <=> 1-(5-Phospho-D-ribosyl)-5-amino-4-imidazolecarboxylate (R07405, EC 5.4.99.18). Catalysed by 5-(carboxyamino)imidazole ribonucleotide mutase: CPM_0469.
8) 1-(5-Phospho-D-ribosyl)-5-amino-4-imidazolecarboxylate <=> 1-(5'-Phosphoribosyl)-5-amino-4-(N-succinocarboxamide)-imidazole. ATP + 1-(5-Phospho-D-ribosyl)-5-amino-4-imidazolecarboxylate + L-Aspartate <=> ADP + Orthophosphate + 1-(5'-Phosphoribosyl)-5-amino-4-(N-succinocarboxamide)-imidazole (R04591, EC 6.3.2.6). Catalysed by phosphoribosylaminoimidazole-succinocarboxamide synthase: CPM_1140.
9) 1-(5'-Phosphoribosyl)-5-amino-4-(N-succinocarboxamide)-imidazole <=> 1-(5'-Phosphoribosyl)-5-amino-4-imidazolecarboxamide. 1-(5'-Phosphoribosyl)-5-amino-4-(N-succinocarboxamide)-imidazole <=> Fumarate + 1-(5'-Phosphoribosyl)-5-amino-4-imidazolecarboxamide (R04559, EC 4.3.2.2). Catalysed by adenylosuccinate lyase: CPM_0879.
10) 1-(5'-Phosphoribosyl)-5-amino-4-imidazolecarboxamide <=> 1-(5'-Phosphoribosyl)-5-formamido-4-imidazolecarboxamide. 10-Formyltetrahydrofolate + 1-(5'-Phosphoribosyl)-5-amino-4-imidazolecarboxamide <=> Tetrahydrofolate + 1-(5'-Phosphoribosyl)-5-formamido-4-imidazolecarboxamide (R04560, EC 2.1.2.3). Catalysed by phosphoribosylaminoimidazolecarboxamide formyltransferase / IMP cyclohydrolase: CPM_0005.
11) 1-(5'-Phosphoribosyl)-5-formamido-4-imidazolecarboxamide <=> IMP. IMP + H2O <=> 1-(5'-Phosphoribosyl)-5-formamido-4-imidazolecarboxamide (R01127, EC 3.5.4.10). Catalysed by phosphoribosylaminoimidazolecarboxamide formyltransferase / IMP cyclohydrolase: CPM_0005.

[Gluconeogenesis, oxaloacetate => fructose-6P (module M00003, complete in this genome)]
1) Oxaloacetate <=> Phosphoenolpyruvate. GTP + Oxaloacetate <=> GDP + Phosphoenolpyruvate + CO2 (R00431, EC 4.1.1.32). Catalysed by phosphoenolpyruvate carboxykinase (GTP): CPM_1336. Alternatively: ITP + Oxaloacetate <=> IDP + Phosphoenolpyruvate + CO2 (R00726, EC 4.1.1.32). Catalysed by phosphoenolpyruvate carboxykinase (GTP): CPM_1336.
2) Phosphoenolpyruvate <=> 2-Phospho-D-glycerate. 2-Phospho-D-glycerate <=> Phosphoenolpyruvate + H2O (R00658, EC 4.2.1.11). Catalysed by enolase 1/2/3: CPM_1290.
3) 2-Phospho-D-glycerate <=> 3-Phospho-D-glycerate (R01518, EC 5.4.2.11, 5.4.2.12). Catalysed by 2,3-bisphosphoglycerate-dependent phosphoglycerate mutase: CPM_0661; 2,3-bisphosphoglycerate-dependent phosphoglycerate mutase: CPM_0793, CPM_0802; 2,3-bisphosphoglycerate-independent phosphoglycerate mutase: CPM_0369.
4) 3-Phospho-D-glycerate <=> 3-Phospho-D-glyceroyl phosphate. ATP + 3-Phospho-D-glycerate <=> ADP + 3-Phospho-D-glyceroyl phosphate (R01512, EC 2.7.2.3). Catalysed by phosphoglycerate kinase: CPM_0430.
5) 3-Phospho-D-glyceroyl phosphate <=> D-Glyceraldehyde 3-phosphate. D-Glyceraldehyde 3-phosphate + Orthophosphate + NAD+ <=> 3-Phospho-D-glyceroyl phosphate + NADH + H+ (R01061, EC 1.2.1.59). Catalysed by glyceraldehyde-3-phosphate dehydrogenase (NAD(P)+) (phosphorylating): CPM_0301. Alternatively: D-Glyceraldehyde 3-phosphate + Orthophosphate + NADP+ <=> 3-Phospho-D-glyceroyl phosphate + NADPH + H+ (R01063, EC 1.2.1.59). Catalysed by glyceraldehyde-3-phosphate dehydrogenase (NAD(P)+) (phosphorylating): CPM_0301.
6) D-Glyceraldehyde 3-phosphate <=> Glycerone phosphate (R01015, EC 5.3.1.1). Catalysed by triosephosphate isomerase (TIM): CPM_1578.
7) Glycerone phosphate + D-Glyceraldehyde 3-phosphate <=> D-Fructose 1,6-bisphosphate. D-Fructose 1,6-bisphosphate <=> Glycerone phosphate + D-Glyceraldehyde 3-phosphate (R01068, EC 4.1.2.13). Catalysed by fructose 1,6-bisphosphate aldolase/phosphatase: CPM_1383.
8) D-Fructose 1,6-bisphosphate <=> D-Fructose 6-phosphate. D-Fructose 1,6-bisphosphate + H2O <=> D-Fructose 6-phosphate + Orthophosphate (R00762, EC 3.1.3.11). Catalysed by fructose 1,6-bisphosphate aldolase/phosphatase: CPM_1383.

[C5 isoprenoid biosynthesis, mevalonate pathway, archaea (module M00849, complete in this genome)]
1) Acetyl-CoA <=> Acetoacetyl-CoA. 2 Acetyl-CoA <=> CoA + Acetoacetyl-CoA (R00238, EC 2.3.1.16, 2.3.1.9). Catalysed by acetyl-CoA C-acetyltransferase: CPM_0195, CPM_0852, CPM_1362; acetyl-CoA acyltransferase: CPM_1816, CPM_1874.
2) Acetoacetyl-CoA + Acetyl-CoA <=> (S)-3-Hydroxy-3-methylglutaryl-CoA. (S)-3-Hydroxy-3-methylglutaryl-CoA + CoA <=> Acetyl-CoA + H2O + Acetoacetyl-CoA (R01978, EC 2.3.3.10). Catalysed by hydroxymethylglutaryl-CoA synthase: CPM_0196.
3) (S)-3-Hydroxy-3-methylglutaryl-CoA => (R)-Mevalonate. (R)-Mevalonate + CoA + 2 NAD+ <=> (S)-3-Hydroxy-3-methylglutaryl-CoA + 2 NADH + 2 H+ (R02081, EC 1.1.1.88). Catalysed by hydroxymethylglutaryl-CoA reductase: CPM_1100.
4) (R)-Mevalonate <=> (R)-5-Phosphomevalonate. Reaction R02245. No gene is listed for this step.
5) (R)-5-Phosphomevalonate <=> trans-Anhydromevalonate 5-phosphate. Reaction R12894. No gene is listed for this step.
6) trans-Anhydromevalonate 5-phosphate <=> Isopentenyl phosphate. trans-Anhydromevalonate 5-phosphate <=> Isopentenyl phosphate + CO2 (R12895, EC 4.1.1.126). Catalysed by flavin prenyltransferase: CPM_0315.
7) From the product of step 3: (R)-Mevalonate <=> (R)-Mevalonate 3-phosphate. (R)-Mevalonate + ATP <=> (R)-Mevalonate 3-phosphate + ADP (R10779, EC 2.7.1.185). Catalysed by mevalonate-3-kinase: CPM_0451.
8) (R)-Mevalonate 3-phosphate <=> (R)-Mevalonate 3,5-bisphosphate. (R)-Mevalonate 3-phosphate + ATP <=> (R)-Mevalonate 3,5-bisphosphate + ADP (R10780, EC 2.7.1.186). Catalysed by mevalonate-3-phosphate-5-kinase: CPM_0343.
9) (R)-Mevalonate 3,5-bisphosphate <=> Isopentenyl phosphate. (R)-Mevalonate 3,5-bisphosphate <=> Isopentenyl phosphate + CO2 + Orthophosphate (R10781, EC 4.1.1.110). Catalysed by bisphosphomevalonate decarboxylase: CPM_0958.
10) Isopentenyl phosphate <=> Isopentenyl diphosphate. ATP + Isopentenyl phosphate <=> ADP + Isopentenyl diphosphate (R10093, EC 2.7.4.26). Catalysed by isopentenyl phosphate kinase: CPM_0049.
11) Isopentenyl diphosphate <=> Dimethylallyl diphosphate (R01123, EC 5.3.3.2). Catalysed by isopentenyl-diphosphate Delta-isomerase: CPM_0048.

[Citrate cycle, first carbon oxidation, oxaloacetate => 2-oxoglutarate (module M00010, complete in this genome)]
1) Oxaloacetate + Acetyl-CoA <=> Citrate. Citrate + CoA <=> Acetyl-CoA + H2O + Oxaloacetate (R00351, EC 2.3.3.1, 2.3.3.5). Catalysed by citrate synthase: CPM_0176, CPM_1891.
2) Citrate <=> Isocitrate. Citrate <=> cis-Aconitate + H2O (R01325, EC 4.2.1.3). Catalysed by aconitate hydratase: CPM_0277. Then: Isocitrate <=> cis-Aconitate + H2O (R01900, EC 4.2.1.3). Catalysed by aconitate hydratase: CPM_0277. Alternatively: Citrate <=> Isocitrate (R01324, EC 4.2.1.3). Catalysed by aconitate hydratase: CPM_0277.
3) Isocitrate <=> 2-Oxoglutarate. Isocitrate + NADP+ <=> Oxalosuccinate + NADPH + H+ (R01899, EC 1.1.1.42). Catalysed by isocitrate dehydrogenase: CPM_0214. Then: Oxalosuccinate <=> 2-Oxoglutarate + CO2 (R00268, EC 1.1.1.42). Catalysed by isocitrate dehydrogenase: CPM_0214. Alternatively: Isocitrate + NADP+ <=> 2-Oxoglutarate + CO2 + NADPH + H+ (R00267, EC 1.1.1.42). Catalysed by isocitrate dehydrogenase: CPM_0214.

[Tryptophan biosynthesis, chorismate => tryptophan (module M00023, complete in this genome)]
1) Chorismate <=> Anthranilate. Chorismate + Ammonia <=> Anthranilate + Pyruvate + H2O (R00985, EC 4.1.3.27). Catalysed by anthranilate synthase component I: CPM_1482; anthranilate synthase component II: CPM_1481. Alternatively: Chorismate + L-Glutamine <=> Anthranilate + Pyruvate + L-Glutamate (R00986, EC 4.1.3.27). Catalysed by anthranilate synthase component I: CPM_1482; anthranilate synthase component II: CPM_1481.
2) Anthranilate <=> N-(5-Phospho-D-ribosyl)anthranilate. N-(5-Phospho-D-ribosyl)anthranilate + Diphosphate <=> Anthranilate + 5-Phospho-alpha-D-ribose 1-diphosphate (R01073, EC 2.4.2.18). Catalysed by anthranilate phosphoribosyltransferase: CPM_1484.
3) N-(5-Phospho-D-ribosyl)anthranilate <=> 1-(2-Carboxyphenylamino)-1-deoxy-D-ribulose 5-phosphate (R03509, EC 5.3.1.24). Catalysed by phosphoribosylanthranilate isomerase: CPM_1483.
4) 1-(2-Carboxyphenylamino)-1-deoxy-D-ribulose 5-phosphate <=> Indoleglycerol phosphate. 1-(2-Carboxyphenylamino)-1-deoxy-D-ribulose 5-phosphate <=> Indoleglycerol phosphate + CO2 + H2O (R03508, EC 4.1.1.48). Catalysed by indole-3-glycerol phosphate synthase: CPM_1480.
5) Indoleglycerol phosphate <=> L-Tryptophan. L-Serine + Indoleglycerol phosphate <=> L-Tryptophan + D-Glyceraldehyde 3-phosphate + H2O (R02722, EC 4.2.1.20). Catalysed by tryptophan synthase alpha chain: CPM_1485; tryptophan synthase beta chain: CPM_1486.

[De novo pyrimidine biosynthesis, glutamine (+ PRPP) => UMP (module M00051, complete in this genome)]
1) L-Glutamine <=> Carbamoyl phosphate. 2 ATP + L-Glutamine + HCO3- + H2O <=> 2 ADP + Orthophosphate + L-Glutamate + Carbamoyl phosphate (R00575, EC 6.3.5.5). Catalysed by carbamoyl-phosphate synthase large subunit: CPM_0294; carbamoyl-phosphate synthase small subunit: CPM_0293.
2) Carbamoyl phosphate <=> N-Carbamoyl-L-aspartate. Carbamoyl phosphate + L-Aspartate <=> Orthophosphate + N-Carbamoyl-L-aspartate (R01397, EC 2.1.3.2). Catalysed by aspartate carbamoyltransferase catalytic subunit: CPM_1113; aspartate carbamoyltransferase regulatory subunit: CPM_1112.
3) N-Carbamoyl-L-aspartate <=> (S)-Dihydroorotate. (S)-Dihydroorotate + H2O <=> N-Carbamoyl-L-aspartate (R01993, EC 3.5.2.3). Catalysed by dihydroorotase: CPM_0759.
4) (S)-Dihydroorotate <=> Orotate. (S)-Dihydroorotate + NAD+ <=> Orotate + H+ + NADH (R01869, EC 1.3.1.14). Catalysed by dihydroorotate dehydrogenase electron transfer subunit: CPM_0761; dihydroorotate dehydrogenase (NAD+) catalytic subunit: CPM_0762.
5) Orotate + 5-Phospho-alpha-D-ribose 1-diphosphate <=> Orotidine 5'-phosphate. Orotidine 5'-phosphate + Diphosphate <=> Orotate + 5-Phospho-alpha-D-ribose 1-diphosphate (R01870, EC 2.4.2.10). Catalysed by orotate phosphoribosyltransferase: CPM_1901.
6) Orotidine 5'-phosphate <=> UMP. Orotidine 5'-phosphate <=> UMP + CO2 (R00965, EC 4.1.1.23). Catalysed by orotidine-5'-phosphate decarboxylase: CPM_1904.

[Threonine biosynthesis, aspartate => homoserine => threonine (module M00018, complete in this genome)]
1) L-Aspartate <=> 4-Phospho-L-aspartate. ATP + L-Aspartate <=> ADP + 4-Phospho-L-aspartate (R00480, EC 2.7.2.4). Catalysed by aspartate kinase: CPM_0382.
2) 4-Phospho-L-aspartate <=> L-Aspartate 4-semialdehyde. L-Aspartate 4-semialdehyde + Orthophosphate + NADP+ <=> 4-Phospho-L-aspartate + NADPH + H+ (R02291, EC 1.2.1.11). Catalysed by aspartate-semialdehyde dehydrogenase: CPM_0383.
3) L-Aspartate 4-semialdehyde <=> L-Homoserine. L-Homoserine + NAD+ <=> L-Aspartate 4-semialdehyde + NADH + H+ (R01773, EC 1.1.1.3). Catalysed by homoserine dehydrogenase: CPM_0590. Alternatively: L-Homoserine + NADP+ <=> L-Aspartate 4-semialdehyde + NADPH + H+ (R01775, EC 1.1.1.3). Catalysed by homoserine dehydrogenase: CPM_0590.
4) L-Homoserine <=> O-Phospho-L-homoserine. ATP + L-Homoserine <=> ADP + O-Phospho-L-homoserine (R01771, EC 2.7.1.39). Catalysed by homoserine kinase: CPM_0698.
5) O-Phospho-L-homoserine <=> L-Threonine. O-Phospho-L-homoserine + H2O <=> L-Threonine + Orthophosphate (R01466, EC 4.2.3.1). Catalysed by threonine synthase: CPM_0012, CPM_1395.

[Lysine biosynthesis, mediated by LysW, 2-aminoadipate => lysine (module M00031, complete in this genome)]
1) L-2-Aminoadipate <=> LysW-gamma-L-alpha-aminoadipate. L-2-Aminoadipate + alpha-Aminoadipate carrier protein LysW + ATP <=> LysW-gamma-L-alpha-aminoadipate + ADP + Orthophosphate (R09775, EC 6.3.2.43). Catalysed by [lysine-biosynthesis-protein LysW]---L-2-aminoadipate ligase: CPM_0545.
2) LysW-gamma-L-alpha-aminoadipate <=> LysW-gamma-L-alpha-aminoadipyl 6-phosphate. LysW-gamma-L-alpha-aminoadipate + ATP <=> LysW-gamma-L-alpha-aminoadipyl 6-phosphate + ADP (R09776, EC 2.7.2.17). Catalysed by [amino group carrier protein]-L-2-aminoadipate/L-glutamate 6-kinase: CPM_0547.
3) LysW-gamma-L-alpha-aminoadipyl 6-phosphate <=> LysW-gamma-L-alpha-aminoadipate 6-semialdehyde. LysW-gamma-L-alpha-aminoadipyl 6-phosphate + NADPH + H+ <=> LysW-gamma-L-alpha-aminoadipate 6-semialdehyde + NADP+ + Orthophosphate (R09777, EC 1.2.1.103). Catalysed by [amino group carrier protein]-6-phospho-L-2-aminoadipate/5-phospho-L-glutamate reductase: CPM_0548.
4) LysW-gamma-L-alpha-aminoadipate 6-semialdehyde <=> LysW-gamma-L-lysine. LysW-gamma-L-alpha-aminoadipate 6-semialdehyde + L-Glutamate <=> LysW-gamma-L-lysine + 2-Oxoglutarate (R09778, EC 2.6.1.118). Catalysed by [amino-group carrier protein]-gamma-(L-lysyl/L-ornithyl)-L-glutamate aminotransferase: CPM_0546.
5) LysW-gamma-L-lysine <=> L-Lysine. LysW-gamma-L-lysine + H2O <=> L-Lysine + alpha-Aminoadipate carrier protein LysW (R09779, EC 3.5.1.130). Catalysed by [amino group carrier protein]-lysine/ornithine hydrolase: CPM_0544.

[Pyrimidine ribonucleotide biosynthesis, UMP => UDP/UTP,CDP/CTP (module M00052, complete in this genome)]
1) UMP <=> UDP. ATP + UMP <=> ADP + UDP (R00158, EC 2.7.4.22). Catalysed by uridylate kinase: CPM_1376.
2) UDP <=> UTP. ATP + UDP <=> ADP + UTP (R00156, EC 2.7.4.6). Catalysed by nucleoside-diphosphate kinase: CPM_1341.
3) UTP <=> CTP. ATP + UTP + Ammonia <=> ADP + Orthophosphate + CTP (R00571, EC 6.3.4.2). Catalysed by CTP synthase: CPM_0024. Alternatively: ATP + UTP + L-Glutamine + H2O <=> ADP + Orthophosphate + CTP + L-Glutamate (R00573, EC 6.3.4.2). Catalysed by CTP synthase: CPM_0024.
4) CTP <=> CDP. ATP + CDP <=> ADP + CTP (R00570, EC 2.7.4.6). Catalysed by nucleoside-diphosphate kinase: CPM_1341.

[GABA (gamma-Aminobutyrate) shunt (module M00027, complete in this genome)]
1) L-Glutamate <=> 4-Aminobutanoate. L-Glutamate <=> 4-Aminobutanoate + CO2 (R00261, EC 4.1.1.15). Catalysed by glutamate decarboxylase: CPM_1418.
2) 4-Aminobutanoate <=> Succinate semialdehyde. 4-Aminobutanoate + 2-Oxoglutarate <=> Succinate semialdehyde + L-Glutamate (R01648, EC 2.6.1.19). Catalysed by 4-aminobutyrate aminotransferase: CPM_0018.
3) Succinate semialdehyde <=> Succinate. Succinate semialdehyde + NAD+ + H2O <=> Succinate + NADH + H+ (R00713, EC 1.2.1.16). Catalysed by succinate-semialdehyde dehydrogenase / glutarate-semialdehyde dehydrogenase: CPM_0344. Alternatively: Succinate semialdehyde + NADP+ + H2O <=> Succinate + NADPH + H+ (R00714, EC 1.2.1.16, 1.2.1.79). Catalysed by succinate-semialdehyde dehydrogenase / glutarate-semialdehyde dehydrogenase: CPM_0344.

[Adenine ribonucleotide biosynthesis, IMP => ADP,ATP (module M00049, complete in this genome)]
1) IMP <=> N6-(1,2-Dicarboxyethyl)-AMP. GTP + IMP + L-Aspartate <=> GDP + Orthophosphate + N6-(1,2-Dicarboxyethyl)-AMP (R01135, EC 6.3.4.4). Catalysed by adenylosuccinate synthase: CPM_0212.
2) N6-(1,2-Dicarboxyethyl)-AMP <=> AMP. N6-(1,2-Dicarboxyethyl)-AMP <=> Fumarate + AMP (R01083, EC 4.3.2.2). Catalysed by adenylosuccinate lyase: CPM_0879.
3) AMP <=> ADP. ATP + AMP <=> 2 ADP (R00127, EC 2.7.4.3). Catalysed by adenylate kinase: CPM_1545; adenylate kinase: CPM_0359.
4) ADP <=> ATP. ATP + NDP <=> ADP + Nucleoside triphosphate (R00331, EC 2.7.4.6). Catalysed by nucleoside-diphosphate kinase: CPM_1341.

[Polyamine biosynthesis, arginine => agmatine => putrescine => spermidine (module M00133, complete in this genome)]
1) L-Arginine <=> Agmatine. L-Arginine <=> Agmatine + CO2 (R00566, EC 4.1.1.19). Catalysed by arginine decarboxylase: CPM_1327.
2) Agmatine <=> Putrescine. Agmatine + H2O <=> Putrescine + Urea (R01157, EC 3.5.3.11). Catalysed by agmatinase: CPM_1440.
3) New starting compound: S-Adenosyl-L-methionine <=> S-Adenosylmethioninamine. S-Adenosyl-L-methionine + H+ <=> S-Adenosylmethioninamine + CO2 (R00178, EC 4.1.1.50). Catalysed by S-adenosylmethionine decarboxylase: CPM_1338.
4) S-Adenosylmethioninamine + Putrescine <=> Spermidine. S-Adenosylmethioninamine + Putrescine <=> 5'-Methylthioadenosine + Spermidine (R01920, EC 2.5.1.16). Catalysed by spermidine synthase: CPM_1668.

[C1-unit interconversion, prokaryotes (module M00140, complete in this genome)]
1) Tetrahydrofolate <=> 5,10-Methylenetetrahydrofolate. 5,10-Methylenetetrahydrofolate + Glycine + H2O <=> Tetrahydrofolate + L-Serine (R00945, EC 2.1.2.1). Catalysed by glycine hydroxymethyltransferase: CPM_0478, CPM_1945.
2) 5,10-Methylenetetrahydrofolate <=> 5,10-Methenyltetrahydrofolate. 5,10-Methylenetetrahydrofolate + NADP+ <=> 5,10-Methenyltetrahydrofolate + NADPH (R01220, EC 1.5.1.5). Catalysed by methylenetetrahydrofolate dehydrogenase (NADP+) / methenyltetrahydrofolate cyclohydrolase: CPM_0707.
3) 5,10-Methenyltetrahydrofolate <=> 10-Formyltetrahydrofolate. 5,10-Methenyltetrahydrofolate + H2O <=> 10-Formyltetrahydrofolate + H+ (R01655, EC 3.5.4.9). Catalysed by methylenetetrahydrofolate dehydrogenase (NADP+) / methenyltetrahydrofolate cyclohydrolase: CPM_0707.
4) 10-Formyltetrahydrofolate <=> Tetrahydrofolate. Tetrahydrofolate + Formate + ATP <=> ADP + Orthophosphate + 10-Formyltetrahydrofolate (R00943, EC 6.3.4.3). Catalysed by formate--tetrahydrofolate ligase: CPM_1063.

[Histidine degradation, histidine => N-formiminoglutamate => glutamate (module M00045, complete in this genome)]
1) L-Histidine <=> Urocanate. L-Histidine <=> Urocanate + Ammonia (R01168, EC 4.3.1.3). Catalysed by histidine ammonia-lyase: CPM_1589.
2) Urocanate <=> 4-Imidazolone-5-propanoate. 4-Imidazolone-5-propanoate <=> Urocanate + H2O (R02914, EC 4.2.1.49). Catalysed by urocanate hydratase: CPM_1907.
3) 4-Imidazolone-5-propanoate <=> N-Formimino-L-glutamate. 4-Imidazolone-5-propanoate + H2O <=> N-Formimino-L-glutamate (R02288, EC 3.5.2.7). Catalysed by imidazolonepropionase: CPM_1839.
4) N-Formimino-L-glutamate <=> N-Formyl-L-glutamate. Reaction R02286. No gene is listed for this step.
5) N-Formyl-L-glutamate <=> L-Glutamate. Reaction R00525. No gene is listed for this step.
  Alternative to steps 4-5: N-Formimino-L-glutamate <=> L-Glutamate. 5-Formiminotetrahydrofolate + L-Glutamate <=> Tetrahydrofolate + N-Formimino-L-glutamate (R02287, EC 2.1.2.5). Catalysed by glutamate formiminotransferase / 5-formyltetrahydrofolate cyclo-ligase: CPM_0208.

[Glycine cleavage system (module M00621, complete in this genome)]
1) Glycine + Lipoylprotein <=> [Protein]-S8-aminomethyldihydrolipoyllysine + CO2 (R03425, EC 1.4.4.2). Catalysed by glycine cleavage system P protein (glycine dehydrogenase) subunit 1: CPM_0410; glycine cleavage system P protein (glycine dehydrogenase) subunit 2: CPM_0411.
2) [Protein]-S8-aminomethyldihydrolipoyllysine + Tetrahydrofolate <=> Dihydrolipoylprotein + 5,10-Methylenetetrahydrofolate + Ammonia (R04125, EC 2.1.2.10). Catalysed by glycine cleavage system T protein (aminomethyltransferase): CPM_1943.
3) Dihydrolipoylprotein <=> Lipoylprotein. Dihydrolipoylprotein + NAD+ <=> Lipoylprotein + NADH + H+ (R03815, EC 1.8.1.4). Catalysed by dihydrolipoyl dehydrogenase: CPM_0087, CPM_0219.
4) From the substrate of step 2: Glycine + Tetrahydrofolate <=> Ammonia + 5,10-Methylenetetrahydrofolate. Glycine + Tetrahydrofolate + NAD+ <=> 5,10-Methylenetetrahydrofolate + Ammonia + CO2 + NADH + H+ (R01221, EC 1.4.1.27). Catalysed by glycine cleavage system P protein (glycine dehydrogenase) subunit 1: CPM_0410; glycine cleavage system P protein (glycine dehydrogenase) subunit 2: CPM_0411; dihydrolipoyl dehydrogenase: CPM_0087, CPM_0219; glycine cleavage system T protein (aminomethyltransferase): CPM_1943; glycine cleavage system H protein: CPM_0396.

[dTDP-L-Rha biosynthesis, Glc-1P => dTDP-L-Rha (module M00793, complete in this genome)]
1) D-Glucose 1-phosphate <=> dTDP-glucose. dTTP + D-Glucose 1-phosphate <=> Diphosphate + dTDP-glucose (R02328, EC 2.7.7.24). Catalysed by glucose-1-phosphate thymidylyltransferase: CPM_0387.
2) dTDP-glucose <=> dTDP-4-oxo-6-deoxy-D-glucose. dTDP-glucose <=> dTDP-4-oxo-6-deoxy-D-glucose + H2O (R06513, EC 4.2.1.46). Catalysed by dTDP-glucose 4,6-dehydratase: CPM_1055.
3) dTDP-4-oxo-6-deoxy-D-glucose <=> dTDP-4-dehydro-beta-L-rhamnose (R06514, EC 5.1.3.13). Catalysed by dTDP-4-dehydrorhamnose 3,5-epimerase: CPM_1056.
4) dTDP-4-dehydro-beta-L-rhamnose <=> dTDP-L-rhamnose. dTDP-L-rhamnose + NADP+ <=> dTDP-4-dehydro-beta-L-rhamnose + NADPH + H+ (R02777, EC 1.1.1.133). Catalysed by dTDP-4-dehydrorhamnose reductase: CPM_0388.

[C10-C20 isoprenoid biosynthesis, bacteria (module M00364, complete in this genome)]
1) Dimethylallyl diphosphate + Isopentenyl diphosphate <=> Geranyl diphosphate. Dimethylallyl diphosphate + Isopentenyl diphosphate <=> Diphosphate + Geranyl diphosphate (R01658, EC 2.5.1.1). Catalysed by geranylgeranyl diphosphate synthase, type I: CPM_0281.
2) Geranyl diphosphate + Isopentenyl diphosphate <=> trans,trans-Farnesyl diphosphate. Geranyl diphosphate + Isopentenyl diphosphate <=> Diphosphate + trans,trans-Farnesyl diphosphate (R02003, EC 2.5.1.10). Catalysed by geranylgeranyl diphosphate synthase, type I: CPM_0281.
3) trans,trans-Farnesyl diphosphate + Isopentenyl diphosphate <=> Geranylgeranyl diphosphate. trans,trans-Farnesyl diphosphate + Isopentenyl diphosphate <=> Diphosphate + Geranylgeranyl diphosphate (R02061, EC 2.5.1.29). Catalysed by geranylgeranyl diphosphate synthase, type I: CPM_0281.

[Pentose phosphate pathway, non-oxidative phase, fructose-6P => ribose-5P (module M00007, complete in this genome)]
1) D-Fructose 6-phosphate + D-Glyceraldehyde 3-phosphate <=> D-Erythrose 4-phosphate + D-Xylulose 5-phosphate. Reaction R01067. No gene is listed for this step.
2) D-Erythrose 4-phosphate + D-Fructose 6-phosphate <=> Sedoheptulose 7-phosphate + D-Glyceraldehyde 3-phosphate. Sedoheptulose 7-phosphate + D-Glyceraldehyde 3-phosphate <=> D-Erythrose 4-phosphate + D-Fructose 6-phosphate (R08575, EC 2.2.1.2). Catalysed by transaldolase: CPM_0838.
3) Sedoheptulose 7-phosphate + D-Glyceraldehyde 3-phosphate <=> D-Ribose 5-phosphate + D-Xylulose 5-phosphate. Reaction R01641. No gene is listed for this step.
4) D-Xylulose 5-phosphate <=> D-Ribulose 5-phosphate. D-Ribulose 5-phosphate <=> D-Xylulose 5-phosphate (R01529, EC 5.1.3.1). Catalysed by ribulose-phosphate 3-epimerase: CPM_0235.
5) D-Ribulose 5-phosphate <=> D-Ribose 5-phosphate. D-Ribose 5-phosphate <=> D-Ribulose 5-phosphate (R01056, EC 5.3.1.6). Catalysed by ribose 5-phosphate isomerase A: CPM_1195.

[Pyruvate oxidation, pyruvate => acetyl-CoA (module M00307, complete in this genome)]
1) Pyruvate + Thiamin diphosphate => 2-(alpha-Hydroxyethyl)thiamine diphosphate. Pyruvate + Thiamin diphosphate <=> 2-(alpha-Hydroxyethyl)thiamine diphosphate + CO2 (R00014, EC 1.2.4.1, 2.2.1.6). Catalysed by pyruvate dehydrogenase E1 component subunit alpha: CPM_0222; pyruvate dehydrogenase E1 component subunit beta: CPM_0221; acetolactate synthase I/II/III large subunit: CPM_0345.
2) 2-(alpha-Hydroxyethyl)thiamine diphosphate + Enzyme N6-(lipoyl)lysine <=> [Dihydrolipoyllysine-residue acetyltransferase] S-acetyldihydrolipoyllysine + Thiamin diphosphate (R03270, EC 1.2.4.1). Catalysed by pyruvate dehydrogenase E1 component subunit alpha: CPM_0222; pyruvate dehydrogenase E1 component subunit beta: CPM_0221.
3) [Dihydrolipoyllysine-residue acetyltransferase] S-acetyldihydrolipoyllysine => Acetyl-CoA + Enzyme N6-(dihydrolipoyl)lysine. Acetyl-CoA + Enzyme N6-(dihydrolipoyl)lysine <=> CoA + [Dihydrolipoyllysine-residue acetyltransferase] S-acetyldihydrolipoyllysine (R02569, EC 2.3.1.12). Catalysed by pyruvate dehydrogenase E2 component (dihydrolipoyllysine-residue acetyltransferase): CPM_0220.
  Alternative to steps 1-3: Pyruvate <=> Acetyl-CoA. Pyruvate + CoA + NAD+ <=> Acetyl-CoA + CO2 + NADH + H+ (R00209, EC 1.2.1.104). Catalysed by pyruvate dehydrogenase E1 component subunit alpha: CPM_0222; pyruvate dehydrogenase E1 component subunit beta: CPM_0221; dihydrolipoyl dehydrogenase: CPM_0087, CPM_0219; pyruvate dehydrogenase E2 component (dihydrolipoyllysine-residue acetyltransferase): CPM_0220. Alternatively: 2 Reduced ferredoxin + Acetyl-CoA + CO2 + 2 H+ <=> 2 Oxidized ferredoxin + Pyruvate + CoA (R01196, EC 1.2.7.11). Catalysed by 2-oxoglutarate/2-oxoacid ferredoxin oxidoreductase subunit alpha: CPM_0252, CPM_1378; 2-oxoglutarate/2-oxoacid ferredoxin oxidoreductase subunit beta: CPM_0253, CPM_1377.
4) Enzyme N6-(dihydrolipoyl)lysine <=> Enzyme N6-(lipoyl)lysine. Enzyme N6-(dihydrolipoyl)lysine + NAD+ <=> Enzyme N6-(lipoyl)lysine + NADH + H+ (R07618, EC 1.8.1.4). Catalysed by dihydrolipoyl dehydrogenase: CPM_0087, CPM_0219.

[Arginine biosynthesis, ornithine => arginine (module M00844, complete in this genome)]
1) Carbamoyl phosphate + L-Ornithine <=> L-Citrulline. Carbamoyl phosphate + L-Ornithine <=> Orthophosphate + L-Citrulline (R01398, EC 2.1.3.3). Catalysed by ornithine carbamoyltransferase: CPM_1356.
2) L-Citrulline + L-Aspartate <=> N-(L-Arginino)succinate. ATP + L-Citrulline + L-Aspartate <=> AMP + Diphosphate + N-(L-Arginino)succinate (R01954, EC 6.3.4.5). Catalysed by argininosuccinate synthase: CPM_0542.
3) N-(L-Arginino)succinate <=> L-Arginine + Fumarate. N-(L-Arginino)succinate <=> Fumarate + L-Arginine (R01086, EC 4.3.2.1). Catalysed by argininosuccinate lyase: CPM_0541.

[GDP-Man biosynthesis, Fru-6P => GDP-Man (module M01000, complete in this genome)]
1) D-Fructose 6-phosphate <=> D-Mannose 6-phosphate. D-Mannose 6-phosphate <=> D-Fructose 6-phosphate (R00772, EC 5.3.1.8). Catalysed by glucose/mannose-6-phosphate isomerase: CPM_0635.
2) D-Mannose 6-phosphate <=> D-Mannose 1-phosphate (R01818, EC 5.4.2.8). Catalysed by phosphomannomutase / phosphoglucomutase: CPM_0370.
3) D-Mannose 1-phosphate <=> GDP-mannose. GTP + D-Mannose 1-phosphate <=> Diphosphate + GDP-mannose (R00885, EC 2.7.7.13). Catalysed by mannose-1-phosphate guanylyltransferase: CPM_1906.

[Lipoic acid biosynthesis, plants and bacteria, octanoyl-ACP => dihydrolipoyl-E2/H (module M00881, complete in this genome)]
1) Octanoyl-[acp] <=> [Lipoyl-carrier protein E2]-N6-octanoyl-L-lysine. Reaction R12427. No gene is listed for this step.
2) [Lipoyl-carrier protein E2]-N6-octanoyl-L-lysine <=> Enzyme N6-(dihydrolipoyl)lysine. [Lipoyl-carrier protein E2]-N6-octanoyl-L-lysine + [Fe-S] cluster scaffold protein carrying a [4Fe-4S]2+ cluster + 2 S-Adenosyl-L-methionine + 2 Reduced [2Fe-2S] ferredoxin + 8 H+ <=> Enzyme N6-(dihydrolipoyl)lysine + [Fe-S] cluster scaffold protein + 2 Hydrogen sulfide + 4 Fe2+ + 2 L-Methionine + 2 5'-Deoxyadenosine + 2 Oxidized [2Fe-2S] ferredoxin (R12423, EC 2.8.1.8). Catalysed by lipoyl synthase: CPM_0223.
3) From the substrate of step 1: Octanoyl-[acp] <=> [Glycine cleavage system H]-N6-octanoyl-L-lysine. Reaction R12428. No gene is listed for this step.
4) [Glycine cleavage system H]-N6-octanoyl-L-lysine <=> Dihydrolipoylprotein. [Glycine cleavage system H]-N6-octanoyl-L-lysine + [Fe-S] cluster scaffold protein carrying a [4Fe-4S]2+ cluster + 2 S-Adenosyl-L-methionine + 2 Reduced [2Fe-2S] ferredoxin + 8 H+ <=> Dihydrolipoylprotein + [Fe-S] cluster scaffold protein + 2 Hydrogen sulfide + 4 Fe2+ + 2 L-Methionine + 2 5'-Deoxyadenosine + 2 Oxidized [2Fe-2S] ferredoxin (R12424, EC 2.8.1.8). Catalysed by lipoyl synthase: CPM_0223.

[Proline degradation, proline => glutamate (module M00970, complete in this genome)]
1) L-Proline <=> (S)-1-Pyrroline-5-carboxylate. L-Proline + Quinone <=> (S)-1-Pyrroline-5-carboxylate + Hydroquinone (R01253, EC 1.5.5.2). Catalysed by proline dehydrogenase: CPM_0426.
2) (S)-1-Pyrroline-5-carboxylate <=> L-Glutamate 5-semialdehyde. L-Glutamate 5-semialdehyde <=> (S)-1-Pyrroline-5-carboxylate + H2O (R03314). Non-enzymatic.
3) L-Glutamate 5-semialdehyde <=> L-Glutamate. L-Glutamate 5-semialdehyde + NADP+ + H2O <=> L-Glutamate + NADPH + H+ (R13148, EC 1.2.1.88). Catalysed by 1-pyrroline-5-carboxylate dehydrogenase: CPM_1334.

[Citrate cycle (TCA cycle, Krebs cycle) (module M00009, partly present)]
1) Acetyl-CoA + Oxaloacetate <=> Citrate. Reaction R00351 (CPM_0176, CPM_1891), as in step 1 of module M00010.
2) Citrate <=> Isocitrate. Reaction R01325 (CPM_0277), as in step 2 of module M00010. Then: Reaction R01900 (CPM_0277), as in step 2 of module M00010. Alternatively: Reaction R01324 (CPM_0277), as in step 2 of module M00010.
3) Isocitrate <=> 2-Oxoglutarate. Reaction R01899 (CPM_0214), as in step 3 of module M00010. Then: Reaction R00268 (CPM_0214), as in step 3 of module M00010. Alternatively: Reaction R00267 (CPM_0214), as in step 3 of module M00010.
